One subsystem of 1353.8 (emmamglass/PATHGENN), a genome-scale metabolic model of Enterococcus gallinarum: 8 reactions and 12 genes.
The model file names no subsystems; reactions are grouped by the subsystem or pathway that their identifiers have in BiGG, VMH, KEGG or MetaCyc, so a group may be only a fragment of its pathway.
Gene identifiers with a prefix, such as bhm:D558_0941, appear to be sequence matches in KEGG and can belong to other species.

1. (S)-2-Hydroxy-2-Phenylacetate:Acceptor 2-Oxidoreductase, EC 1.1.99.31
   (S)-Mandelate + FMN <=> Benzoylformate + FMNH2  (cytosol)
   Genes: bhm:D558_0941

2. rxn07541, EC 1.7.1.-
   o-Nitrobenzoate + 2 NADPH + 2 H+ <=> o-Hydroxylaminobenzoate + H2O + 2 NADP  (cytosol)
   Genes: ag:BAF56676

3. Acylamide aminohydrolase, EC 3.5.1.4
   Benzamide + H2O => NH3 + Benzoate  (cytosol)
   Genes: vei:Veis_0353 or fbt:D770_25305 or ega:AL523_00690 or lagg:B0E33_10030

4. Nitrile aminohydrolase, EC 3.5.5.1
   Cyanobenzene + 2 H2O <=> NH3 + Benzoate  (cytosol)
   Genes: gms:SOIL9_79060

5. 4-Nitrophenylphosphatase, EC 3.1.3.1, 3.1.3.2, 3.1.3.41
   4-Nitrophenyl phosphate + H2O <=> PNP + Phosphate  (cytosol)
   Genes: ega:AL523_08210 or clj:CLJU_c33070

6. vanillin:NAD oxidoreductase, EC 1.2.1.67
   Vanillin + H2O + NAD <=> Vanillate + NADH + 2 H+  (cytosol)
   Genes: pstg:E8M01_18255 or phr:C6569_00880

7. Benzoyl phosphate phosphohydrolase, EC 3.6.1.7
   Benzoyl phosphate + H2O => Phosphate + H+ + Benzoate  (cytosol)
   Genes: ega:AL523_10515

8. rxn03592, EC 1.14.12.-
   NH3 + Protocatechuate => O2 + 3 H+ + ABEE  (cytosol)

Genes: bhm:D558_0941, ag:BAF56676, vei:Veis_0353, fbt:D770_25305, ega:AL523_00690, lagg:B0E33_10030, ega:AL523_08210, clj:CLJU_c33070, pstg:E8M01_18255, phr:C6569_00880, ega:AL523_10515, gms:SOIL9_79060

Subsystem: Aminobenzoate degradation